# Cardiolipin Biosynthesis CL(i-13:0/a-17:0/i-18:0/i-13:0) (SMP0056133, PW057051)

Organism: Homo sapiens
Category: Disease

## Summary
Cardiolipin (CL) is an important component of the inner mitochondrial membrane where it constitutes about 20% of the total lipid composition. It is essential for the optimal function of numerous enzymes that are involved in mitochondrial energy metabolism. (Wikipedia) Cardiolipin biosynthesis occurs mainly in the mitochondria, but there also exists an alternative synthesis route for CDP-diacylglycerol that takes place in the endoplasmic reticulum. This second route may supplement this pathway. All membrane-localized enzymes are coloured dark green in the image. First, dihydroxyacetone phosphate (or glycerone phosphate) from glycolysis is used by the cytosolic enzyme glycerol-3-phosphate dehydrogenase [NAD(+)] to synthesize sn-glycerol 3-phosphate. Second, the mitochondrial outer membrane enzyme glycerol-3-phosphate acyltransferase esterifies an acyl-group to the sn-1 position of sn-glycerol 3-phosphate to form 1-acyl-sn-glycerol 3-phosphate (lysophosphatidic acid or LPA). Third, the enzyme 1-acyl-sn-glycerol-3-phosphate acyltransferase converts LPA into phosphatidic acid (PA or 1,2-diacyl-sn-glycerol 3-phosphate) by esterifying an acyl-group to the sn-2 position of the glycerol backbone. PA is then transferred to the inner mitochondrial membrane to continue cardiolipin synthesis. Fourth, magnesium-dependent phosphatidate cytidylyltransferase catalyzes the conversion of PA into CDP-diacylglycerol. Fifth, CDP-diacylglycerol--glycerol-3-phosphate 3-phosphatidyltransferase synthesizes phosphatidylglycerophosphate (PGP). Sixth, phosphatidylglycerophosphatase and protein-tyrosine phosphatase dephosphorylates PGP to form phosphatidylglycerol (PG). Last, cardiolipin synthase catalyzes the synthesis of cardiolipin by transferring a phosphatidyl group from a second CDP-diacylglycerol to PG. It requires a divalent metal cation cofactor. Newly synthesized cardiolipins undergo remodeling, a process carried out by the enzyme tafazzin. A mutated tafazzin gene disrupts this post-synthetic remodeling and causes Barth syndrome (BTHS), an X-linked human disease (PMID: 16973164). BTHS patients seem to lack acyl specificity and consequently, many potential cardiolipin species can exist (PMID: 16226238).

## Proteins
Phosphatidate cytidylyltransferase 2 (CDS2, O95674); Cardiolipin synthase (CRLS1, Q9UJA2); CDP-diacylglycerol--glycerol-3-phosphate 3-phosphatidyltransferase, mitochondrial (PGS1, Q32NB8); Glycerol-3-phosphate acyltransferase 1, mitochondrial (GPAM, Q9HCL2); Glycerol-3-phosphate dehydrogenase [NAD(+)], cytoplasmic (GPD1, P21695); Phosphatidylglycerophosphatase and protein-tyrosine phosphatase 1 (PTPMT1, Q8WUK0); 1-acyl-sn-glycerol-3-phosphate acyltransferase epsilon (AGPAT5, Q9NUQ2)

## Metabolites
Anteisoheptadecanoyl-CoA; CDP-DG(i-13:0/a-17:0); CDP-DG(i-18:0/i-13:0); CL(i-13:0/a-17:0/i-18:0/i-13:0); Coenzyme A; Cytidine monophosphate; Cytidine triphosphate; Dihydroxyacetone phosphate; Glycerol 3-phosphate; Hydrogen Ion; Isotridecanoyl-CoA; LPA(i-13:0/0:0); NAD; NADH; PA(i-13:0/a-17:0); PG(i-13:0/a-17:0); PGP(i-13:0/a-17:0); Phosphate; Pyrophosphate; Water

## Reactions
1. NADH + Dihydroxyacetone phosphate + Hydrogen Ion => NAD + Glycerol 3-phosphate; enzyme: Glycerol-3-phosphate dehydrogenase [NAD(+)], cytoplasmic (GPD1)
2. Isotridecanoyl-CoA + Glycerol 3-phosphate => Coenzyme A + LPA(i-13:0/0:0); enzyme: Glycerol-3-phosphate acyltransferase 1, mitochondrial (GPAM)
3. Anteisoheptadecanoyl-CoA + LPA(i-13:0/0:0) => Coenzyme A + PA(i-13:0/a-17:0); enzyme: 1-acyl-sn-glycerol-3-phosphate acyltransferase epsilon (AGPAT5)
4. Cytidine triphosphate + PA(i-13:0/a-17:0) => CDP-DG(i-13:0/a-17:0) + Pyrophosphate; enzyme: Phosphatidate cytidylyltransferase 2 (CDS2); EC 2.7.7.41
5. CDP-DG(i-13:0/a-17:0) + Glycerol 3-phosphate => Cytidine monophosphate + PGP(i-13:0/a-17:0); enzyme: CDP-diacylglycerol--glycerol-3-phosphate 3-phosphatidyltransferase, mitochondrial (PGS1); EC 2.7.8.5
6. Water + PGP(i-13:0/a-17:0) => PG(i-13:0/a-17:0) + Phosphate; enzyme: Phosphatidylglycerophosphatase and protein-tyrosine phosphatase 1 (PTPMT1)
7. CDP-DG(i-18:0/i-13:0) + PG(i-13:0/a-17:0) => CL(i-13:0/a-17:0/i-18:0/i-13:0) + Cytidine monophosphate; enzyme: Cardiolipin synthase (CRLS1)

## Linked pathways
Glycolysis via Dihydroxyacetone phosphate

## References
PMID 16678169, PMID 21173190, PMID 22409430, PMID 18238778, PMID 16460752, PMID 24549054, PMID 7772607, PMID 14702039, PMID 17974005